Pathway: Metabolic pathways - Syntrophus buswellii (part 2 of 2)
KEGG pathway sbus01100
Organism: Syntrophus buswellii (Prokaryotes > Bacteria > Thermodesulfobacteriota > Syntrophus)
The steps and any description are KEGG's general ones. This genome's genes are matched to them by orthology.
Only part of this genome's gene assignments is listed here.

Further reactions:
  Acetate <=> Acetyl-CoA. ATP + Acetate + CoA <=> AMP + Diphosphate + Acetyl-CoA (R00235, EC 6.2.1.1). Catalysed by acetyl-CoA synthetase: acs (ACJ77P_12525), acs (ACJ77P_13540).
  CO2 <=> Formate. Formate + NADP+ <=> CO2 + NADPH + H+ (R00134, EC 1.17.1.10). Catalysed by formate dehydrogenase (NADP+) alpha subunit: fdhF (ACJ77P_03670), fdhF (ACJ77P_12005).
  IMP <=> Inosine. IMP + H2O <=> Inosine + Orthophosphate (R01126, EC 3.1.3.5). Catalysed by 5'/3'-nucleotidase: surE (ACJ77P_05775).
  AMP <=> Adenosine. AMP + H2O <=> Adenosine + Orthophosphate (R00183, EC 3.1.3.5). Catalysed by 5'/3'-nucleotidase: surE.
  Orotate + 5-Phospho-alpha-D-ribose 1-diphosphate <=> Orotidine 5'-phosphate. Orotidine 5'-phosphate + Diphosphate <=> Orotate + 5-Phospho-alpha-D-ribose 1-diphosphate (R01870, EC 2.4.2.10). Catalysed by orotate phosphoribosyltransferase: pyrE (ACJ77P_04680).
  N-Formimino-L-glutamate <=> L-Glutamate. 5-Formiminotetrahydrofolate + L-Glutamate <=> Tetrahydrofolate + N-Formimino-L-glutamate (R02287, EC 2.1.2.5). Catalysed by glutamate formiminotransferase / 5-formyltetrahydrofolate cyclo-ligase: ftcD (ACJ77P_08840).
  7,8-Dihydroneopterin 3'-triphosphate <=> 6-Pyruvoyltetrahydropterin. 7,8-Dihydroneopterin 3'-triphosphate <=> 6-Pyruvoyltetrahydropterin + Triphosphate (R04286, EC 4.2.3.12). Catalysed by 6-pyruvoyltetrahydropterin/6-carboxytetrahydropterin synthase: queD.
  dUTP <=> dUMP. dUTP + H2O <=> dUMP + Diphosphate (R02100, EC 3.6.1.23). Catalysed by dUTP diphosphatase: dut (ACJ77P_12625).
  dTMP <=> dTDP. ATP + dTMP <=> ADP + dTDP (R02094, EC 2.7.4.9). Catalysed by dTMP kinase: tmk (ACJ77P_06850).
  UDP-N-acetyl-alpha-D-glucosamine <=> UDP-N-acetyl-3-(1-carboxyvinyl)-D-glucosamine. Phosphoenolpyruvate + UDP-N-acetyl-alpha-D-glucosamine <=> UDP-N-acetyl-3-(1-carboxyvinyl)-D-glucosamine + Orthophosphate (R00660, EC 2.5.1.7). Catalysed by UDP-N-acetylglucosamine 1-carboxyvinyltransferase: murA (ACJ77P_12685).
  Chorismate <=> Anthranilate. Chorismate + Ammonia <=> Anthranilate + Pyruvate + H2O (R00985, EC 4.1.3.27). Catalysed by anthranilate synthase component I: trpE (ACJ77P_05910).
  Chorismate <=> Anthranilate. Chorismate + L-Glutamine <=> Anthranilate + Pyruvate + L-Glutamate (R00986, EC 4.1.3.27). Catalysed by anthranilate synthase component I: trpE.
  D-glycero-beta-D-manno-Heptose 1-phosphate <=> ADP-D-glycero-beta-D-manno-heptose. ATP + D-glycero-beta-D-manno-Heptose 1-phosphate <=> Diphosphate + ADP-D-glycero-beta-D-manno-heptose (R05644, EC 2.7.7.70). Catalysed by D-glycero-beta-D-manno-heptose 1-phosphate adenylyltransferase: rfaE2 (ACJ77P_07265).
  ADP-D-glycero-beta-D-manno-heptose <=> ADP-L-glycero-beta-D-manno-heptose (R05176, EC 5.1.3.20). Catalysed by ADP-L-glycero-D-manno-heptose 6-epimerase: rfaD (ACJ77P_14455).
  Iminoaspartate <=> Quinolinate. Quinolinate + 2 H2O + Orthophosphate <=> Iminoaspartate + Glycerone phosphate (R04292, EC 2.5.1.72). Catalysed by quinolinate synthase: nadA (ACJ77P_09930).
  L-Aspartate <=> beta-Alanine. L-Aspartate <=> beta-Alanine + CO2 (R00489, EC 4.1.1.11). Catalysed by aspartate 1-decarboxylase: panD (ACJ77P_07165).
  (R)-Pantoate + beta-Alanine <=> Pantothenate. ATP + (R)-Pantoate + beta-Alanine <=> AMP + Diphosphate + Pantothenate (R02473, EC 6.3.2.1). Catalysed by pantoate--beta-alanine ligase: panC (ACJ77P_07160).
  UDP-glucose <=> Amylose. UDP-glucose + Amylose <=> UDP + Amylose (R00292, EC 2.4.1.11). Catalysed by glycogen phosphorylase/synthase: glgP.
  GTP <=> (8S)-3',8-Cyclo-7,8-dihydroguanosine 5'-triphosphate. GTP + S-Adenosyl-L-methionine + Reduced acceptor <=> (8S)-3',8-Cyclo-7,8-dihydroguanosine 5'-triphosphate + 5'-Deoxyadenosine + L-Methionine + Acceptor (R09394, EC 4.1.99.22). Catalysed by GTP 3',8-cyclase: moaA (ACJ77P_04210), moaA (ACJ77P_13365).
  (8S)-3',8-Cyclo-7,8-dihydroguanosine 5'-triphosphate <=> Precursor Z. (8S)-3',8-Cyclo-7,8-dihydroguanosine 5'-triphosphate + H2O <=> Precursor Z + Diphosphate (R11372, EC 4.6.1.17). Catalysed by cyclic pyranopterin monophosphate synthase: moaC (ACJ77P_11880).
  8-Amino-7-(carboxyamino)nonanoate <=> Dethiobiotin. 8-Amino-7-(carboxyamino)nonanoate + ATP <=> Dethiobiotin + ADP + Orthophosphate (R12934, EC 6.3.3.3). Catalysed by dethiobiotin synthetase: bioD.
  D-Glucose 1-phosphate <=> CDP-glucose. CTP + D-Glucose 1-phosphate <=> Diphosphate + CDP-glucose (R00956, EC 2.7.7.33). Catalysed by glucose-1-phosphate cytidylyltransferase: rfbF (ACJ77P_03975).
  GDP-mannose <=> GDP-4-dehydro-6-deoxy-D-mannose. GDP-mannose <=> GDP-4-dehydro-6-deoxy-D-mannose + H2O (R00888, EC 4.2.1.47). Catalysed by GDPmannose 4,6-dehydratase: gmd (ACJ77P_10410).
  S-Adenosyl-L-homocysteine <=> L-Homocysteine. S-Adenosyl-L-homocysteine + H2O <=> Adenosine + L-Homocysteine (R00192, EC 3.13.2.1). Catalysed by adenosylhomocysteinase: ahcY (ACJ77P_07180).
  N6-(1,2-Dicarboxyethyl)-AMP <=> AMP. N6-(1,2-Dicarboxyethyl)-AMP <=> Fumarate + AMP (R01083, EC 4.3.2.2). Catalysed by adenylosuccinate lyase: purB.
  UMP <=> UDP. ATP + UMP <=> ADP + UDP (R00158, EC 2.7.4.22). Catalysed by uridylate kinase: pyrH (ACJ77P_08340).
  L-Arginine <=> Agmatine. L-Arginine <=> Agmatine + CO2 (R00566, EC 4.1.1.19). Catalysed by arginine decarboxylase: ACJ77P_04325, ACJ77P_11810.
  3-Deoxy-D-manno-octulosonate <=> CMP-3-deoxy-D-manno-octulosonate. CTP + 3-Deoxy-D-manno-octulosonate <=> Diphosphate + CMP-3-deoxy-D-manno-octulosonate (R03351, EC 2.7.7.38). Catalysed by 3-deoxy-manno-octulosonate cytidylyltransferase (CMP-KDO synthetase): kdsB (ACJ77P_14450).
  L-Glutamate <=> L-Glutamyl 5-phosphate. ATP + L-Glutamate <=> ADP + L-Glutamyl 5-phosphate (R00239, EC 2.7.2.11). Catalysed by glutamate 5-kinase: proB (ACJ77P_10840).
  (R)-2-Methylmalate <=> 2-Methylmaleate. (R)-2-Methylmalate <=> 2-Methylmaleate + H2O (R03896, EC 4.2.1.35). Catalysed by 3-isopropylmalate/(R)-2-methylmalate dehydratase small subunit: ACJ77P_04705.
  2-Methylmaleate <=> D-erythro-3-Methylmalate. 2-Methylmaleate + H2O <=> D-erythro-3-Methylmalate (R03898, EC 4.2.1.35). Catalysed by 3-isopropylmalate/(R)-2-methylmalate dehydratase small subunit: ACJ77P_04705.
  UDP-alpha-D-galactose <=> UDP-glucose. UDP-glucose <=> UDP-alpha-D-galactose (R00291, EC 5.1.3.2). Catalysed by UDP-glucose 4-epimerase: galE (ACJ77P_02705).
  2-Oxo-2,3-dihydrofuran-5-acetate <=> 3-Oxoadipate. 2-Oxo-2,3-dihydrofuran-5-acetate + H2O <=> 3-Oxoadipate (R02991, EC 3.1.1.24). Catalysed by 3-oxoadipate enol-lactonase: pcaD (ACJ77P_00115).
  dTDP-3-amino-3,4,6-trideoxy-D-glucose <=> dTDP-D-desosamine. dTDP-3-amino-3,4,6-trideoxy-D-glucose + 2 S-Adenosyl-L-methionine <=> dTDP-D-desosamine + 2 S-Adenosyl-L-homocysteine (R06427, EC 2.1.1.234). Catalysed by dTDP-3-amino-3,4,6-trideoxy-alpha-D-glucopyranose N,N-dimethyltransferase: ACJ77P_09050.
  GMP <=> Guanosine. GMP + H2O <=> Guanosine + Orthophosphate (R01227, EC 3.1.3.5). Catalysed by 5'/3'-nucleotidase: surE.
  Chorismate <=> Prephenate (R01715, EC 5.4.99.5). Catalysed by chorismate mutase / prephenate dehydratase: pheA (ACJ77P_13420).
  Prephenate <=> Phenylpyruvate. Prephenate <=> Phenylpyruvate + H2O + CO2 (R01373, EC 4.2.1.51). Catalysed by chorismate mutase / prephenate dehydratase: pheA.
  alpha-Isopropylmalate <=> 2-Isopropylmaleate + H2O (R03968, EC 4.2.1.33). Catalysed by 3-isopropylmalate/(R)-2-methylmalate dehydratase small subunit: ACJ77P_04705.
  (2R,3S)-3-Isopropylmalate <=> 2-Isopropylmaleate + H2O (R04001, EC 4.2.1.33). Catalysed by 3-isopropylmalate/(R)-2-methylmalate dehydratase small subunit: ACJ77P_04705.
  L-Arogenate <=> L-Phenylalanine. L-Arogenate <=> L-Phenylalanine + H2O + CO2 (R00691, EC 4.2.1.51). Catalysed by chorismate mutase / prephenate dehydratase: pheA.
  D-Ribose 5-phosphate + D-Glyceraldehyde 3-phosphate + L-Glutamine <=> Pyridoxal phosphate. D-Ribose 5-phosphate + D-Glyceraldehyde 3-phosphate + L-Glutamine <=> Pyridoxal phosphate + L-Glutamate + 3 H2O + Orthophosphate (R10089, EC 4.3.3.6). Catalysed by pyridoxal 5'-phosphate synthase pdxS subunit: pdxS (ACJ77P_01520); pyridoxal 5'-phosphate synthase pdxT subunit: pdxT (ACJ77P_01525).
  Pantetheine 4'-phosphate <=> Dephospho-CoA. Dephospho-CoA + H2O <=> Pantetheine 4'-phosphate + AMP (R03036, EC 3.6.1.9). Catalysed by nucleoside triphosphate diphosphatase: mazG (ACJ77P_11310).
  L-Glutamate <=> L-Glutamine. L-Glutamine + H2O <=> L-Glutamate + Ammonia (R00256, EC 6.3.5.5). Catalysed by carbamoyl-phosphate synthase large subunit: carB; carbamoyl-phosphate synthase small subunit: carA.
  L-Glutamate <=> D-Glutamate (R00260, EC 5.1.1.3). Catalysed by glutamate racemase: murI (ACJ77P_13500).
  Ammonia <=> Hydroxylamine. Ammonia + NAD+ + H2O <=> Hydroxylamine + NADH + H+ (R00143, EC 1.7.99.1). Catalysed by hydroxylamine reductase: hcp (ACJ77P_03915).
  Acetate <=> Acetyl-CoA. ATP + Acetate + CoA <=> ADP + Acetyl-CoA + Orthophosphate (R00229, EC 6.2.1.13). Catalysed by acetate---CoA ligase (ADP-forming) subunit alpha: ACJ77P_01710, ACJ77P_07430; acetate---CoA ligase (ADP-forming): ACJ77P_03935.
  Acetate <=> Acetyl adenylate. ATP + Acetate <=> Diphosphate + Acetyl adenylate (R00316, EC 6.2.1.1). Catalysed by acetyl-CoA synthetase: acs.
  Acetyl adenylate <=> Acetyl-CoA. Acetyl adenylate + CoA <=> AMP + Acetyl-CoA (R00236, EC 6.2.1.1). Catalysed by acetyl-CoA synthetase: acs.
  L-Cysteine + [Enzyme]-cysteine <=> [Enzyme]-S-sulfanylcysteine. [Enzyme]-cysteine + L-Cysteine <=> [Enzyme]-S-sulfanylcysteine + L-Alanine (R07460, EC 2.8.1.7). Catalysed by cysteine desulfurase: nifS (ACJ77P_09500).
  Phosphoenolpyruvate <=> Pyruvate. Nucleoside triphosphate + Pyruvate <=> NDP + Phosphoenolpyruvate (R02320, EC 2.7.1.40). Catalysed by pyruvate kinase: pyk.
  Itaconate <=> Itaconyl-CoA. ATP + Itaconate + CoA <=> ADP + Orthophosphate + Itaconyl-CoA (R02404, EC 6.2.1.5). Catalysed by succinyl-CoA synthetase alpha subunit: sucD.
  GTP <=> GMP. GTP + H2O <=> GMP + Diphosphate (R00426, EC 3.6.1.9). Catalysed by nucleoside triphosphate diphosphatase: mazG.
  GDP <=> GTP. GTP + Pyruvate <=> GDP + Phosphoenolpyruvate (R00430, EC 2.7.1.40). Catalysed by pyruvate kinase: pyk.
  Guanine <=> GMP. GMP + Diphosphate <=> Guanine + 5-Phospho-alpha-D-ribose 1-diphosphate (R01229, EC 2.4.2.8). Catalysed by hypoxanthine phosphoribosyltransferase: hpt (ACJ77P_10805).
  Xanthine <=> Xanthosine 5'-phosphate. Xanthosine 5'-phosphate + Diphosphate <=> Xanthine + 5-Phospho-alpha-D-ribose 1-diphosphate (R02142, EC 2.4.2.8). Catalysed by hypoxanthine phosphoribosyltransferase: hpt.
  Xanthosine 5'-phosphate <=> Xanthosine. Xanthosine 5'-phosphate + H2O <=> Xanthosine + Orthophosphate (R02719, EC 3.1.3.5). Catalysed by 5'/3'-nucleotidase: surE.
  Deoxyguanosine <=> dGMP. dGMP + H2O <=> Deoxyguanosine + Orthophosphate (R01968, EC 3.1.3.5). Catalysed by 5'/3'-nucleotidase: surE.
  Tetrahydrofolate <=> Folinic acid. Folinic acid + L-Glutamate <=> Tetrahydrofolate + N-Formyl-L-glutamate (R03189, EC 2.1.2.5). Catalysed by glutamate formiminotransferase / 5-formyltetrahydrofolate cyclo-ligase: ftcD.
  Folinic acid <=> 5,10-Methenyltetrahydrofolate. ATP + Folinic acid + H+ <=> ADP + Orthophosphate + 5,10-Methenyltetrahydrofolate (R02301, EC 6.3.3.2). Catalysed by glutamate formiminotransferase / 5-formyltetrahydrofolate cyclo-ligase: ftcD.
  Tetrahydrofolate <=> 10-Formyltetrahydrofolate. L-Methionyl-tRNA + 10-Formyltetrahydrofolate <=> Tetrahydrofolate + N-Formylmethionyl-tRNA (R03940, EC 2.1.2.9). Catalysed by methionyl-tRNA formyltransferase: fmt (ACJ77P_05005).
  ATP <=> AMP. ATP + H2O <=> AMP + Diphosphate (R00087, EC 3.6.1.9). Catalysed by nucleoside triphosphate diphosphatase: mazG.
  dATP <=> dADP. dATP + Pyruvate <=> dADP + Phosphoenolpyruvate (R01138, EC 2.7.1.40). Catalysed by pyruvate kinase: pyk.
  dAMP <=> Deoxyadenosine. dAMP + H2O <=> Deoxyadenosine + Orthophosphate (R02088, EC 3.1.3.5). Catalysed by 5'/3'-nucleotidase: surE.
  IMP <=> Hypoxanthine. IMP + Diphosphate <=> Hypoxanthine + 5-Phospho-alpha-D-ribose 1-diphosphate (R01132, EC 2.4.2.8). Catalysed by hypoxanthine phosphoribosyltransferase: hpt.
  2-Oxobutanoate <=> Propanoyl-CoA. 2 Oxidized ferredoxin + 2-Oxobutanoate + CoA <=> 2 Reduced ferredoxin + Propanoyl-CoA + CO2 + 2 H+ (R01199, EC 1.2.7.1). Catalysed by 2-oxoisovalerate/pyruvate ferredoxin oxidoreductase gamma subunit: ACJ77P_00470.
  (S)-3-Methyl-2-oxopentanoic acid <=> (S)-2-Methylbutanoyl-CoA. (S)-3-Methyl-2-oxopentanoic acid + CoA + 2 Oxidized ferredoxin <=> (S)-2-Methylbutanoyl-CoA + CO2 + 2 Reduced ferredoxin + H+ (R08567, EC 1.2.7.7). Catalysed by 2-oxoisovalerate/pyruvate ferredoxin oxidoreductase gamma subunit: ACJ77P_00470.
  beta-D-Glucose <=> beta-D-Glucose 6-phosphate. ATP + beta-D-Glucose <=> ADP + beta-D-Glucose 6-phosphate (R01600, EC 2.7.1.2). Catalysed by glucokinase: glk.
  CTP <=> CMP. CTP + H2O <=> CMP + Diphosphate (R00515, EC 3.6.1.9). Catalysed by nucleoside triphosphate diphosphatase: mazG.
  CMP <=> Cytidine. CMP + H2O <=> Cytidine + Orthophosphate (R00511, EC 3.1.3.5). Catalysed by 5'/3'-nucleotidase: surE.
  CDP <=> CMP. ATP + CMP <=> ADP + CDP (R00512, EC 2.7.4.25). Catalysed by CMP/dCMP kinase: cmk (ACJ77P_07215).
  dUDP <=> dUMP. ATP + dUMP <=> ADP + dUDP (R02098, EC 2.7.4.9). Catalysed by dTMP kinase: tmk.
  Glutaryl-CoA <=> Glutaconyl-1-CoA. Glutaryl-CoA + Acceptor <=> Glutaconyl-1-CoA + Reduced acceptor (R05579, EC 1.3.99.32). Catalysed by glutaryl-CoA dehydrogenase (non-decarboxylating): acd (ACJ77P_10480).
  alpha-D-Ribose 1-phosphate <=> D-Ribose 5-phosphate (R01057, EC 5.4.2.2). Catalysed by phosphoglucomutase: pgm.
  UMP <=> UTP. UTP + H2O <=> UMP + Diphosphate (R00662, EC 3.6.1.9). Catalysed by nucleoside triphosphate diphosphatase: mazG.
  UMP <=> Uridine. UMP + H2O <=> Uridine + Orthophosphate (R00963, EC 3.1.3.5). Catalysed by 5'/3'-nucleotidase: surE.
  UMP <=> Uracil. UMP + Diphosphate <=> Uracil + 5-Phospho-alpha-D-ribose 1-diphosphate (R00966, EC 2.4.2.9). Catalysed by pyrimidine operon attenuation protein / uracil phosphoribosyltransferase: pyrR (ACJ77P_11365).
  UDP-N-acetylmuramoyl-L-alanyl-gamma-D-glutamyl-meso-2,6-diaminopimelate <=> UDP-N-acetylmuramoyl-L-alanyl-D-glutamyl-6-carboxy-L-lysyl-D-alanyl-D-alanine. ATP + UDP-N-acetylmuramoyl-L-alanyl-gamma-D-glutamyl-meso-2,6-diaminopimelate + D-Alanyl-D-alanine <=> ADP + Orthophosphate + UDP-N-acetylmuramoyl-L-alanyl-D-glutamyl-6-carboxy-L-lysyl-D-alanyl-D-alanine (R04617, EC 6.3.2.10). Catalysed by UDP-N-acetylmuramoyl-tripeptide--D-alanyl-D-alanine ligase: murF (ACJ77P_03150).
  UDP-glucose <=> D-Glucose 1-phosphate. UDP-glucose + H2O <=> UMP + D-Glucose 1-phosphate (R00287, EC 3.6.1.9). Catalysed by nucleoside triphosphate diphosphatase: mazG.
  Nicotinate D-ribonucleotide <=> Deamino-NAD+. Deamino-NAD+ + H2O <=> AMP + Nicotinate D-ribonucleotide (R03004, EC 3.6.1.22, 3.6.1.9). Catalysed by NAD+ diphosphatase: nudC (ACJ77P_01165); nucleoside triphosphate diphosphatase: mazG.
  Nicotinate D-ribonucleotide <=> Nicotinate D-ribonucleoside. Nicotinate D-ribonucleotide + H2O <=> Nicotinate D-ribonucleoside + Orthophosphate (R03346, EC 3.1.3.5). Catalysed by 5'/3'-nucleotidase: surE.
  dGDP <=> dGTP. dGTP + Pyruvate <=> dGDP + Phosphoenolpyruvate (R01858, EC 2.7.1.40). Catalysed by pyruvate kinase: pyk.
  dCDP <=> dCMP. ATP + dCMP <=> ADP + dCDP (R01665, EC 2.7.4.25). Catalysed by CMP/dCMP kinase: cmk.
  4-Methyl-2-oxopentanoate <=> 3-Methylbutanoyl-CoA. 4-Methyl-2-oxopentanoate + CoA + 2 Oxidized ferredoxin <=> 3-Methylbutanoyl-CoA + CO2 + 2 Reduced ferredoxin + H+ (R08566, EC 1.2.7.7). Catalysed by 2-oxoisovalerate/pyruvate ferredoxin oxidoreductase gamma subunit: ACJ77P_00470.
  O-Phospho-L-serine <=> L-Cysteine. O-Phospho-L-serine + Hydrogen sulfide <=> L-Cysteine + Orthophosphate (R07274, EC 2.5.1.47). Catalysed by cysteine synthase: cysK.
  dTTP <=> dTMP. dTTP + H2O <=> dTMP + Diphosphate (R11323, EC 3.6.1.9). Catalysed by nucleoside triphosphate diphosphatase: mazG.
  Thymidine <=> dTMP. dTMP + H2O <=> Thymidine + Orthophosphate (R01569, EC 3.1.3.5). Catalysed by 5'/3'-nucleotidase: surE.
  7,8-Diaminononanoate <=> 8-Amino-7-(carboxyamino)nonanoate. 7,8-Diaminononanoate + CO2 <=> 8-Amino-7-(carboxyamino)nonanoate (R12933, EC 6.3.3.3). Catalysed by dethiobiotin synthetase: bioD.
  HCO3- <=> CO2. HCO3- + H+ <=> CO2 + H2O (R10092, EC 4.2.1.1). Catalysed by carbonic anhydrase: ACJ77P_09130.
  Propanoate <=> Propanoyl-CoA. ATP + Propanoate + CoA <=> ADP + Orthophosphate + Propanoyl-CoA (R00920, EC 6.2.1.13). Catalysed by acetate---CoA ligase (ADP-forming) subunit alpha: ACJ77P_01710, ACJ77P_07430; acetate---CoA ligase (ADP-forming): ACJ77P_03935.
  Propanoate <=> Propanoyl-CoA. ATP + Propanoate + CoA <=> AMP + Diphosphate + Propanoyl-CoA (R00925, EC 6.2.1.1). Catalysed by acetyl-CoA synthetase: acs.
  CDP-diacylglycerol <=> Phosphatidylglycerophosphate. CDP-diacylglycerol + sn-Glycerol 3-phosphate <=> CMP + Phosphatidylglycerophosphate (R01801, EC 2.7.8.5). Catalysed by CDP-diacylglycerol---glycerol-3-phosphate 3-phosphatidyltransferase: pgsA (ACJ77P_06150).
  D-Glucose 6-phosphate <=> D-Glucose. ATP + D-Glucose <=> ADP + D-Glucose 6-phosphate (R00299, EC 2.7.1.2). Catalysed by glucokinase: glk.
  ITP <=> IMP. ITP + H2O <=> IMP + Diphosphate (R00720, EC 3.6.1.66, 3.6.1.8). Catalysed by nucleoside triphosphate diphosphatase: mazG.
  Deoxycytidine <=> dCMP. dCMP + H2O <=> Deoxycytidine + Orthophosphate (R01664, EC 3.1.3.5). Catalysed by 5'/3'-nucleotidase: surE.
  Butanoylphosphate <=> Butanoic acid. ATP + Butanoic acid <=> ADP + Butanoylphosphate (R01688, EC 2.7.2.7). Catalysed by butyrate kinase: buk (ACJ77P_01635).
  Nicotinamide-beta-riboside <=> Nicotinamide D-ribonucleotide. Nicotinamide D-ribonucleotide + H2O <=> Nicotinamide-beta-riboside + Orthophosphate (R02323, EC 3.1.3.5). Catalysed by 5'/3'-nucleotidase: surE.
  Nicotinamide D-ribonucleotide <=> NAD+. NAD+ + H2O <=> AMP + Nicotinamide D-ribonucleotide (R00103, EC 3.6.1.22, 3.6.1.9). Catalysed by NAD+ diphosphatase: nudC; nucleoside triphosphate diphosphatase: mazG.
  Nicotinamide D-ribonucleotide <=> NAD+. ATP + Nicotinamide D-ribonucleotide <=> Diphosphate + NAD+ (R00137, EC 2.7.7.1, 2.7.7.18). Catalysed by nicotinamide-nucleotide adenylyltransferase: ACJ77P_13735; nicotinate-nucleotide adenylyltransferase: nadD.
  Deoxyuridine <=> dUMP. dUMP + H2O <=> Deoxyuridine + Orthophosphate (R02102, EC 3.1.3.5). Catalysed by 5'/3'-nucleotidase: surE.
  (3R)-3-Hydroxyacyl-[acyl-carrier protein] <=> trans-2,3-Dehydroacyl-[acyl-carrier protein]. (3R)-3-Hydroxyacyl-[acyl-carrier protein] <=> trans-2,3-Dehydroacyl-[acyl-carrier protein] + H2O (R10208, EC 4.2.1.59). Catalysed by 3-hydroxyacyl-[acyl-carrier protein] dehydratase / trans-2-decenoyl-[acyl-carrier protein] isomerase: fabA.
  UDP-N-acetylmuramoyl-L-alanyl-gamma-D-glutamyl-L-lysine <=> UDPMurNAc(oyl-L-Ala-D-gamma-Glu-L-Lys-D-Ala-D-Ala). ATP + UDP-N-acetylmuramoyl-L-alanyl-gamma-D-glutamyl-L-lysine + D-Alanyl-D-alanine <=> ADP + Orthophosphate + UDPMurNAc(oyl-L-Ala-D-gamma-Glu-L-Lys-D-Ala-D-Ala) (R04573, EC 6.3.2.10). Catalysed by UDP-N-acetylmuramoyl-tripeptide--D-alanyl-D-alanine ligase: murF.
  3'-AMP <=> Adenosine. 3'-AMP + H2O <=> Adenosine + Orthophosphate (R01562, EC 3.1.3.6). Catalysed by 5'/3'-nucleotidase: surE.
  3'-UMP <=> Uridine. 3'-UMP + H2O <=> Uridine + Orthophosphate (R01877, EC 3.1.3.6). Catalysed by 5'/3'-nucleotidase: surE.
  Carbamate <=> Carbamoyl phosphate. ATP + Carbamate <=> ADP + Carbamoyl phosphate (R01395, EC 6.3.5.5). Catalysed by carbamoyl-phosphate synthase large subunit: carB; carbamoyl-phosphate synthase small subunit: carA.
  Hydrogen selenide <=> Selenophosphoric acid. ATP + Hydrogen selenide + H2O <=> AMP + Selenophosphoric acid + Orthophosphate (R03595, EC 2.7.9.3). Catalysed by selenide, water dikinase: selD (ACJ77P_09745).
  Glutaminyl-tRNA <=> L-Glutamyl-tRNA(Gln). Glutaminyl-tRNA + L-Glutamate + Orthophosphate + ADP <=> L-Glutamyl-tRNA(Gln) + L-Glutamine + ATP + H2O (R03905, EC 6.3.5.7). Catalysed by aspartyl-tRNA(Asn)/glutamyl-tRNA(Gln) amidotransferase subunit B: gatB (ACJ77P_01025), gatB (ACJ77P_05885); aspartyl-tRNA(Asn)/glutamyl-tRNA(Gln) amidotransferase subunit C: gatC (ACJ77P_01015).
  3'-CMP <=> Cytidine. 3'-CMP + H2O <=> Cytidine + Orthophosphate (R02370, EC 3.1.3.6). Catalysed by 5'/3'-nucleotidase: surE.
  Guanosine 3'-phosphate <=> Guanosine. Guanosine 3'-phosphate + H2O <=> Guanosine + Orthophosphate (R02148, EC 3.1.3.6). Catalysed by 5'/3'-nucleotidase: surE.

Other genes on the map:
  atpE (ACJ77P_08150): F-type H+-transporting ATPase subunit c [K02110]
  atpA (ACJ77P_02940): F-type H+/Na+-transporting ATPase subunit alpha [K02111; EC 7.1.2.2, 7.2.2.1]
  atpD (ACJ77P_02950): F-type H+/Na+-transporting ATPase subunit beta [K02112; EC 7.1.2.2, 7.2.2.1]
  atpH (ACJ77P_02935): F-type H+-transporting ATPase subunit delta [K02113]
  atpG (ACJ77P_02945): F-type H+-transporting ATPase subunit gamma [K02115]
  rfaQ (ACJ77P_12450): lipopolysaccharide heptosyltransferase III [K02849; EC 2.4.99.25]
  mrdA (ACJ77P_02915): penicillin-binding protein 2 [K05515; EC 3.4.16.4]

Modules complete in this genome:
  Lysine biosynthesis, DAP aminotransferase pathway, aspartate => lysine (M00527)
  Cysteine biosynthesis, serine => cysteine (M00021)
  ADP-LDmanHep biosynthesis, sedoheptulose-7P => ADP-LDmanHep (M00064)
  Gluconeogenesis, oxaloacetate => fructose-6P (M00003)
  F-type ATPase, prokaryotes and chloroplasts (M00157)
  Pyruvate oxidation, pyruvate => acetyl-CoA (M00307)
  Heme biosynthesis, archaea, siroheme => heme (M00847)
  Pyridoxal phosphate biosynthesis, R5P + glyceraldehyde-3P + glutamine => pyridoxal-P (M00916)
  PreQ1 biosynthesis, GTP => 7-Aminomethyl-7-deazaguanine (M00988)
